Peptide metabolism in Edwardsiella tarda FL6-60
Subsystem of AGORA 1.03 Edwardsiella tarda FL6-60, a genome-scale metabolic model of Edwardsiella tarda FL6-60. It holds 18 reactions and 6 genes.

- L-alanyl-L-aspartate + H2O <-> L-alanine + L-aspartate(1-) in the cytosol. Hydrolysis of L-alanyl-L-aspartate, encoded by 6666666.59001.peg.2657 or 6666666.59001.peg.747 or 6666666.59001.peg.1309 or 6666666.59001.peg.1189 or 6666666.59001.peg.692 or 6666666.59001.peg.2929.
- L-alanyl-L-glutamine + H2O <-> L-alanine + L-glutamine in the cytosol. Hydrolysis of L-alanyl-L-glutamine, encoded by 6666666.59001.peg.2657 or 6666666.59001.peg.747 or 6666666.59001.peg.1309 or 6666666.59001.peg.1189 or 6666666.59001.peg.692 or 6666666.59001.peg.2929.
- L-alanyl-L-glutamate + H2O <-> L-alanine + L-glutamate(1-) in the cytosol. Hydrolysis of L-alanyl-L-glutamate, encoded by 6666666.59001.peg.2657 or 6666666.59001.peg.747 or 6666666.59001.peg.1309 or 6666666.59001.peg.1189 or 6666666.59001.peg.692 or 6666666.59001.peg.2929.
- L-alanylglycine + H2O <-> L-alanine + Glycine in the cytosol. Hydrolysis of L-alanylglycine, encoded by 6666666.59001.peg.2657 or 6666666.59001.peg.747 or 6666666.59001.peg.1309 or 6666666.59001.peg.1189 or 6666666.59001.peg.692 or 6666666.59001.peg.2929.
- L-alanyl-L-histidine + H2O <-> L-alanine + L-histidine in the cytosol. Hydrolysis of L-alanyl-L-histidine, encoded by 6666666.59001.peg.2657 or 6666666.59001.peg.747 or 6666666.59001.peg.1309 or 6666666.59001.peg.1189 or 6666666.59001.peg.692 or 6666666.59001.peg.2929.
- L-alanyl-L-leucine + H2O <-> L-alanine + L-leucine in the cytosol. Hydrolysis of L-alanyl-L-leucine, encoded by 6666666.59001.peg.2657 or 6666666.59001.peg.747 or 6666666.59001.peg.1309 or 6666666.59001.peg.1189 or 6666666.59001.peg.692 or 6666666.59001.peg.2929.
- L-alanyl-L-threonine + H2O <-> L-alanine + L-threonine in the cytosol. Hydrolysis of L-alanyl-L-threonine, encoded by 6666666.59001.peg.2657 or 6666666.59001.peg.747 or 6666666.59001.peg.1309 or 6666666.59001.peg.1189 or 6666666.59001.peg.692 or 6666666.59001.peg.2929.
- H2O + L-methionyl-L-alanine <-> L-alanine + L-methionine in the cytosol. Hydrolysis of L-methionyl-L-alanine, encoded by 6666666.59001.peg.2657 or 6666666.59001.peg.692 or 6666666.59001.peg.2929 or 6666666.59001.peg.747 or 6666666.59001.peg.1189 or 6666666.59001.peg.1309.
- Glycyl-L-methionine + H2O <-> Glycine + L-methionine in the cytosol. Hydrolysis of Glycyl-L-methionine, encoded by 6666666.59001.peg.2657 or 6666666.59001.peg.747 or 6666666.59001.peg.1309 or 6666666.59001.peg.1189 or 6666666.59001.peg.692 or 6666666.59001.peg.2929.
- Glycyl-L-asparagine + H2O <-> L-asparagine + Glycine in the cytosol. Hydrolysis of Glycyl-L-asparagine, encoded by 6666666.59001.peg.2657 or 6666666.59001.peg.747 or 6666666.59001.peg.1309 or 6666666.59001.peg.1189 or 6666666.59001.peg.692 or 6666666.59001.peg.2929.
- Glycyl-L-aspartate + H2O <-> L-aspartate(1-) + Glycine in the cytosol. Hydrolysis of Glycyl-L-aspartate, encoded by 6666666.59001.peg.2657 or 6666666.59001.peg.747 or 6666666.59001.peg.1309 or 6666666.59001.peg.1189 or 6666666.59001.peg.692 or 6666666.59001.peg.2929.
- Glycyl-L-glutamine + H2O <-> L-glutamine + Glycine in the cytosol. Hydrolysis of Glycyl-L-glutamine, encoded by 6666666.59001.peg.2657 or 6666666.59001.peg.747 or 6666666.59001.peg.1309 or 6666666.59001.peg.1189 or 6666666.59001.peg.692 or 6666666.59001.peg.2929.
- Glycyl-L-glutamate + H2O <-> L-glutamate(1-) + Glycine in the cytosol. Hydrolysis of Glycyl-L-glutamate, encoded by 6666666.59001.peg.2657 or 6666666.59001.peg.747 or 6666666.59001.peg.1309 or 6666666.59001.peg.1189 or 6666666.59001.peg.692 or 6666666.59001.peg.2929.
- Glycylleucine + H2O <-> Glycine + L-leucine in the cytosol. Hydrolysis of Glycylleucine (EC 3.4.11.2), encoded by 6666666.59001.peg.2657 or 6666666.59001.peg.747 or 6666666.59001.peg.1309 or 6666666.59001.peg.1189 or 6666666.59001.peg.692 or 6666666.59001.peg.2929.
- Glycylphenylalanine + H2O <-> Glycine + L-phenylalanine in the cytosol. Hydrolysis of Glycylphenylalanine (EC 3.4.11.2, 3.4.13), encoded by 6666666.59001.peg.2657 or 6666666.59001.peg.747 or 6666666.59001.peg.1309 or 6666666.59001.peg.1189 or 6666666.59001.peg.692 or 6666666.59001.peg.2929.
- Glycylproline + H2O <-> Glycine + L-proline in the cytosol. Hydrolysis of Prolylglycine (EC 3.4.13.18), encoded by 6666666.59001.peg.2657 or 6666666.59001.peg.747 or 6666666.59001.peg.1309 or 6666666.59001.peg.1189 or 6666666.59001.peg.692 or 6666666.59001.peg.2929.
- Glycyl-L-tyrosine + H2O <-> Glycine + L-tyrosine in the cytosol. Hydrolysis of Glycyl-L-tyrosine, encoded by 6666666.59001.peg.2657 or 6666666.59001.peg.747 or 6666666.59001.peg.1309 or 6666666.59001.peg.1189 or 6666666.59001.peg.692 or 6666666.59001.peg.2929.
- Gly-Cys + H2O -> L-cysteine + Glycine in the cytosol. Gly-Cys aminopeptidase, encoded by 6666666.59001.peg.2657 or 6666666.59001.peg.747 or 6666666.59001.peg.1309 or 6666666.59001.peg.1189 or 6666666.59001.peg.692 or 6666666.59001.peg.2929.